1118057.3 (emmamglass/ProbioticsAndWomensHealth): Glyoxylate and dicarboxylate metabolism
Organism: Peptoniphilus grossensis ph5
8 reactions and 13 genes.
The model file names no subsystems; reactions are grouped by the subsystem or pathway that their identifiers have in BiGG, VMH, KEGG or MetaCyc, so a group may be only a fragment of its pathway.
Gene identifiers with a prefix, such as phar:NCTC13077_01585, appear to be sequence matches in KEGG and can belong to other species.

1. (R,R)-Tartrate Hydro-Lyase (Oxaloacetate-Forming), EC 4.2.1.32
   Tartrate -> Oxaloacetate + H2O  (cytosol)
   Genes: phar:NCTC13077_01585 or phar:NCTC13077_01584

2. Phosphoglycolate Phosphatase, Glyoxysomal, EC 3.1.3.18
   2-Phosphoglycolate + H2O -> Glycolate + Phosphate  (cytosol)
   Genes: phar:NCTC13077_00449 or phar:NCTC13077_00376

3. Glycolate dehydrogenase (NAD), EC 1.1.1.26, 1.1.1.29, 1.1.99.14
   NAD + Glycolate <-> NADH + Glyoxalate + H+  (cytosol)
   Genes: phar:NCTC13077_00206 or pai:PAE1038

4. (S)-2-Hydroxy-Acid Oxidase, EC 1.1.3.15
   O2 + Glycolate -> H2O2 + Glyoxalate  (cytosol)
   Genes: phar:NCTC13077_01421

5. Aminomethyltransferase, EC 1.4.4.2, 1.8.1.4, 2.1.2.10
   NAD + Glycine + Tetrahydrofolate <-> NADH + CO2 + NH3 + 5-10-Methylenetetrahydrofolate  (cytosol)
   Genes: phar:NCTC13077_01354

6. Nad+ Oxidoreductase, EC 1.17.1.9, 1.2.1.2
   NAD + Formate -> NADH + CO2  (cytosol)
   Genes: sul:SYO3AOP1_0029 or tos:Theos_1375

7. (3R)-3-Hydroxybutanoyl-CoA hydro-lyase, EC 4.2.1.55
   (R)-3-Hydroxybutanoyl-CoA <-> H2O + Crotonyl-CoA  (cytosol)
   Genes: aoe:Clos_1346 or btm:MC28_2388

8. CAT, EC 1.11.1.21, 1.11.1.6
   2 H2O2 -> 2 H2O + O2  (cytosol)
   Genes: rsa:RSal33209_0845